# Biosynthesis of amino acids - Hemiscyllium ocellatum (epaulette shark)
KEGG pathway hoc01230
Organism: Hemiscyllium ocellatum (epaulette shark) (Eukaryotes > Animals > other Vertebrates > Cartilaginous fishes)
Projected from a reference pathway through KEGG orthologs, so not all of it need apply to this organism.
Class: Pathway map

Urea cycle (module M00029, complete in this genome):
Step 1: Ammonia => Carbamoyl phosphate. 2 ATP + Ammonia + CO2 + H2O <=> 2 ADP + Orthophosphate + Carbamoyl phosphate (R00149, EC 6.3.4.16). Catalysed by carbamoyl-phosphate synthase (ammonia): cps1 (132817290).
Step 2: Carbamoyl phosphate + L-Ornithine => L-Citrulline. Carbamoyl phosphate + L-Ornithine <=> Orthophosphate + L-Citrulline (R01398, EC 2.1.3.3). Catalysed by ornithine carbamoyltransferase: otc (132821043).
Step 3: L-Citrulline + L-Aspartate => N-(L-Arginino)succinate. ATP + L-Citrulline + L-Aspartate <=> AMP + Diphosphate + N-(L-Arginino)succinate (R01954, EC 6.3.4.5). Catalysed by argininosuccinate synthase: ass1 (132825710).
Step 4: N-(L-Arginino)succinate => L-Arginine + Fumarate. N-(L-Arginino)succinate <=> Fumarate + L-Arginine (R01086, EC 4.3.2.1). Catalysed by argininosuccinate lyase: asl (132830522).
Step 5: L-Arginine => L-Ornithine + Urea. L-Arginine + H2O <=> L-Ornithine + Urea (R00551, EC 3.5.3.1). Catalysed by arginase: arg2 (132818143), arg1 (132819318).

Pentose phosphate pathway, non-oxidative phase, fructose-6P => ribose-5P (module M00007, complete in this genome):
Step 1: D-Fructose 6-phosphate + D-Glyceraldehyde 3-phosphate <=> D-Erythrose 4-phosphate + D-Xylulose 5-phosphate (R01067, EC 2.2.1.1). Catalysed by transketolase: 132813127, 132822334.
Step 2: D-Erythrose 4-phosphate + D-Fructose 6-phosphate <=> Sedoheptulose 7-phosphate + D-Glyceraldehyde 3-phosphate. Sedoheptulose 7-phosphate + D-Glyceraldehyde 3-phosphate <=> D-Erythrose 4-phosphate + D-Fructose 6-phosphate (R08575, EC 2.2.1.2). Catalysed by transaldolase: taldo1 (132824411).
Step 3: Sedoheptulose 7-phosphate + D-Glyceraldehyde 3-phosphate <=> D-Ribose 5-phosphate + D-Xylulose 5-phosphate (R01641, EC 2.2.1.1). Catalysed by transketolase: 132813127, 132822334.
Step 4: D-Xylulose 5-phosphate <=> D-Ribulose 5-phosphate. D-Ribulose 5-phosphate <=> D-Xylulose 5-phosphate (R01529, EC 5.1.3.1). Catalysed by ribulose-phosphate 3-epimerase: rpe (132817602).
Step 5: D-Ribulose 5-phosphate <=> D-Ribose 5-phosphate. D-Ribose 5-phosphate <=> D-Ribulose 5-phosphate (R01056, EC 5.3.1.6). Catalysed by ribose 5-phosphate isomerase A: rpia (132817817).

Citrate cycle, first carbon oxidation, oxaloacetate => 2-oxoglutarate (module M00010, complete in this genome):
Step 1: Oxaloacetate + Acetyl-CoA => Citrate. Citrate + CoA <=> Acetyl-CoA + H2O + Oxaloacetate (R00351, EC 2.3.3.1). Catalysed by citrate synthase: cs (132808970).
Step 2: Citrate => Isocitrate. Citrate <=> cis-Aconitate + H2O (R01325, EC 4.2.1.3). Catalysed by aconitate hydratase: 132828789, aco2 (132831500). Then: Isocitrate <=> cis-Aconitate + H2O (R01900, EC 4.2.1.3). Catalysed by aconitate hydratase: 132828789, aco2. Alternatively: Citrate <=> Isocitrate (R01324, EC 4.2.1.3). Catalysed by aconitate hydratase: 132828789, aco2.
Step 3: Isocitrate => 2-Oxoglutarate. Isocitrate + NADP+ <=> Oxalosuccinate + NADPH + H+ (R01899, EC 1.1.1.42). Catalysed by isocitrate dehydrogenase: idh1 (132817205), 132822837, idh2 (132834293). Then: Oxalosuccinate <=> 2-Oxoglutarate + CO2 (R00268, EC 1.1.1.42). Catalysed by isocitrate dehydrogenase: idh1, 132822837, idh2. Alternatively: Isocitrate + NADP+ <=> 2-Oxoglutarate + CO2 + NADPH + H+ (R00267, EC 1.1.1.42). Catalysed by isocitrate dehydrogenase: idh1, 132822837, idh2. Alternatively: Isocitrate + NAD+ <=> 2-Oxoglutarate + CO2 + NADH + H+ (R00709, EC 1.1.1.41). Catalysed by isocitrate dehydrogenase (NAD+): idh3b (132820230), idh3a (132834675).

Serine biosynthesis, glycerate-3P => serine (module M00020, complete in this genome):
Step 1: 3-Phospho-D-glycerate <=> 3-Phosphonooxypyruvate. 3-Phospho-D-glycerate + NAD+ <=> 3-Phosphonooxypyruvate + NADH + H+ (R01513, EC 1.1.1.95). Catalysed by D-3-phosphoglycerate dehydrogenase / 2-oxoglutarate reductase: phgdh (132817465).
Step 2: 3-Phosphonooxypyruvate <=> O-Phospho-L-serine. O-Phospho-L-serine + 2-Oxoglutarate <=> 3-Phosphonooxypyruvate + L-Glutamate (R04173, EC 2.6.1.52). Catalysed by phosphoserine aminotransferase: psat1 (132823923).
Step 3: O-Phospho-L-serine => L-Serine. O-Phospho-L-serine + H2O <=> L-Serine + Orthophosphate (R00582, EC 3.1.3.3). Catalysed by phosphoserine phosphatase: psph (132830580).

Proline biosynthesis, glutamate => proline (module M00015, complete in this genome):
Step 1: L-Glutamate => L-Glutamyl 5-phosphate. ATP + L-Glutamate <=> ADP + L-Glutamyl 5-phosphate (R00239, EC 2.7.2.11). Catalysed by delta-1-pyrroline-5-carboxylate synthetase: aldh18a1 (132826320).
Step 2: L-Glutamyl 5-phosphate => L-Glutamate 5-semialdehyde. L-Glutamate 5-semialdehyde + Orthophosphate + NADP+ <=> L-Glutamyl 5-phosphate + NADPH + H+ (R03313, EC 1.2.1.41). Catalysed by delta-1-pyrroline-5-carboxylate synthetase: aldh18a1.
Step 3: L-Glutamate 5-semialdehyde => (S)-1-Pyrroline-5-carboxylate. L-Glutamate 5-semialdehyde <=> (S)-1-Pyrroline-5-carboxylate + H2O (R03314). Non-enzymatic.
Step 4: (S)-1-Pyrroline-5-carboxylate => L-Proline. L-Proline + NADP+ <=> (S)-1-Pyrroline-5-carboxylate + NADPH + H+ (R01251, EC 1.5.1.2). Catalysed by pyrroline-5-carboxylate reductase: pycr3 (132815874), pycr1a (132827951).

Cysteine biosynthesis, homocysteine + serine => cysteine (module M00338, complete in this genome):
Step 1: L-Serine + L-Homocysteine => L-Cystathionine. L-Serine + L-Homocysteine <=> L-Cystathionine + H2O (R01290, EC 4.2.1.22). Catalysed by cystathionine beta-synthase: cbsa (132821218), 132829515.
Step 2: L-Cystathionine => L-Cysteine. L-Cystathionine + H2O <=> L-Cysteine + Ammonia + 2-Oxobutanoate (R01001, EC 4.4.1.1). Catalysed by cystathionine gamma-lyase: 132819072, 132832116.

Glycolysis, core module involving three-carbon compounds (module M00002, partly present):
Step 1: Glycerone phosphate <=> D-Glyceraldehyde 3-phosphate. Reaction R01015. No gene is listed for this step.
Step 2: D-Glyceraldehyde 3-phosphate <=> 3-Phospho-D-glyceroyl phosphate. Reaction R01061 or R01063. No gene is listed for this step.
Step 3: 3-Phospho-D-glyceroyl phosphate <=> 3-Phospho-D-glycerate. ATP + 3-Phospho-D-glycerate <=> ADP + 3-Phospho-D-glyceroyl phosphate (R01512, EC 2.7.2.3). Catalysed by phosphoglycerate kinase: pgk1 (132820146).
Step 4: 3-Phospho-D-glycerate <=> 2-Phospho-D-glycerate. 2-Phospho-D-glycerate <=> 3-Phospho-D-glycerate (R01518, EC 5.4.2.11). Catalysed by 2,3-bisphosphoglycerate-dependent phosphoglycerate mutase: pgam1b (132826350), 132836834.
Step 5: 2-Phospho-D-glycerate <=> Phosphoenolpyruvate. 2-Phospho-D-glycerate <=> Phosphoenolpyruvate + H2O (R00658, EC 4.2.1.11). Catalysed by enolase 1/2/3: eno1a (132833805), 132835352; enolase 4: eno4 (132826491).
Step 6: Phosphoenolpyruvate => Pyruvate. ATP + Pyruvate <=> ADP + Phosphoenolpyruvate (R00200, EC 2.7.1.40). Catalysed by pyruvate kinase: pkma (132834842).

Further reactions:
- 3-Methyl-2-oxobutanoic acid <=> L-Valine. L-Valine + 2-Oxoglutarate <=> 3-Methyl-2-oxobutanoic acid + L-Glutamate (R01214, EC 2.6.1.42). Catalysed by branched-chain amino acid aminotransferase: 132826790, 132831521.
- (S)-3-Methyl-2-oxopentanoic acid <=> L-Isoleucine. L-Isoleucine + 2-Oxoglutarate <=> (S)-3-Methyl-2-oxopentanoic acid + L-Glutamate (R02199, EC 2.6.1.42). Catalysed by branched-chain amino acid aminotransferase: 132826790, 132831521.
- L-Homocysteine => L-Methionine. 5-Methyltetrahydrofolate + L-Homocysteine <=> Tetrahydrofolate + L-Methionine (R00946, EC 2.1.1.13). Catalysed by 5-methyltetrahydrofolate--homocysteine methyltransferase: mtr (132819371).
- L-Glutamate => N-Acetyl-L-glutamate. Acetyl-CoA + L-Glutamate <=> CoA + N-Acetyl-L-glutamate (R00259, EC 2.3.1.1). Catalysed by N-acetylglutamate synthase: nags (132830926).
- L-Threonine => 2-Oxobutanoate. L-Threonine <=> 2-Oxobutanoate + Ammonia (R00996, EC 4.3.1.19). Catalysed by threonine dehydratase: 132835055; L-serine/L-threonine ammonia-lyase: sdsl (132827157).
- L-Methionine => S-Adenosyl-L-methionine. Orthophosphate + Diphosphate + S-Adenosyl-L-methionine <=> ATP + L-Methionine + H2O (R00177, EC 2.5.1.6). Catalysed by S-adenosylmethionine synthetase: mat2b (132823474), 132834991, mat2ab (132836954).
- N-Acetylornithine => L-Ornithine. N-Acetylornithine + H2O <=> Acetate + L-Ornithine (R00669, EC 3.5.1.14). Catalysed by aminoacylase: 132822418.
- D-Fructose 6-phosphate <=> D-Fructose 1,6-bisphosphate. ATP + D-Fructose 6-phosphate <=> ADP + D-Fructose 1,6-bisphosphate (R00756, EC 2.7.1.11). Catalysed by 6-phosphofructokinase 1: 132815823, 132817264.
- D-Fructose 1,6-bisphosphate <=> D-Glyceraldehyde 3-phosphate. D-Fructose 1,6-bisphosphate <=> Glycerone phosphate + D-Glyceraldehyde 3-phosphate (R01068, EC 4.1.2.13). Catalysed by fructose-bisphosphate aldolase, class I: 132813194, aldocb (132830511), 132833971.
- Phenylpyruvate => L-Phenylalanine. L-Phenylalanine + 2-Oxoglutarate <=> Phenylpyruvate + L-Glutamate (R00694, EC 2.6.1.1). Catalysed by aspartate aminotransferase, cytoplasmic: got1 (132826365), 132836916; aspartate aminotransferase, mitochondrial: 132824038.
- 3-(4-Hydroxyphenyl)pyruvate => L-Tyrosine. L-Tyrosine + 2-Oxoglutarate <=> 3-(4-Hydroxyphenyl)pyruvate + L-Glutamate (R00734, EC 2.6.1.1). Catalysed by aspartate aminotransferase, cytoplasmic: got1, 132836916; aspartate aminotransferase, mitochondrial: 132824038.
- D-Ribose 5-phosphate => 5-Phospho-alpha-D-ribose 1-diphosphate. ATP + D-Ribose 5-phosphate <=> AMP + 5-Phospho-alpha-D-ribose 1-diphosphate (R01049, EC 2.7.6.1). Catalysed by ribose-phosphate pyrophosphokinase: prps1b (132820517), 132821011.
- Pyruvate => Oxaloacetate. ATP + Pyruvate + HCO3- <=> ADP + Orthophosphate + Oxaloacetate (R00344, EC 6.4.1.1). Catalysed by pyruvate carboxylase: 132836369.
- L-Aspartate <=> Oxaloacetate. L-Aspartate + 2-Oxoglutarate <=> Oxaloacetate + L-Glutamate (R00355, EC 2.6.1.1). Catalysed by aspartate aminotransferase, cytoplasmic: got1, 132836916; aspartate aminotransferase, mitochondrial: 132824038.
- L-Glutamate => L-Glutamine. ATP + L-Glutamate + Ammonia <=> ADP + Orthophosphate + L-Glutamine (R00253, EC 6.3.1.2). Catalysed by glutamine synthetase: 132818932, 132825822.
- L-Threonine <=> Glycine. L-Threonine <=> Glycine + Acetaldehyde (R00751, EC 4.1.2.48). Catalysed by threonine aldolase: tha1 (132827987).
- Glycine <=> L-Serine. 5,10-Methylenetetrahydrofolate + Glycine + H2O <=> Tetrahydrofolate + L-Serine (R00945, EC 2.1.2.1). Catalysed by glycine hydroxymethyltransferase: shmt1 (132825482).
- L-Serine => Pyruvate. L-Serine <=> Pyruvate + Ammonia (R00220, EC 4.3.1.17, 4.3.1.19). Catalysed by threonine dehydratase: 132835055; L-serine/L-threonine ammonia-lyase: sdsl.
- 2-Oxoglutarate <=> L-Glutamate. L-Alanine + 2-Oxoglutarate <=> Pyruvate + L-Glutamate (R00258, EC 2.6.1.2). Catalysed by alanine transaminase: 132816187, gpt2 (132823952).
- (S)-1-Pyrroline-5-carboxylate => L-Proline. L-Proline + NAD+ <=> (S)-1-Pyrroline-5-carboxylate + NADH + H+ (R01248, EC 1.5.1.2). Catalysed by pyrroline-5-carboxylate reductase: pycr3, pycr1a.
- L-Phenylalanine => L-Tyrosine. Tetrahydrobiopterin + L-Phenylalanine + Oxygen <=> Dihydrobiopterin + L-Tyrosine + H2O (R01795, EC 1.14.16.1). Catalysed by phenylalanine-4-hydroxylase: pah (132824605).
- L-Leucine <=> 4-Methyl-2-oxopentanoate. L-Leucine + 2-Oxoglutarate <=> 4-Methyl-2-oxopentanoate + L-Glutamate (R01090, EC 2.6.1.42). Catalysed by branched-chain amino acid aminotransferase: 132826790, 132831521.

Modules complete in this genome:
- Serine biosynthesis, glycerate-3P => serine (M00020)
- Urea cycle (M00029)
- Cysteine biosynthesis, homocysteine + serine => cysteine (M00338)
- Citrate cycle, first carbon oxidation, oxaloacetate => 2-oxoglutarate (M00010)
- PRPP biosynthesis, ribose-5P => PRPP (M00005)
- Pentose phosphate pathway, non-oxidative phase, fructose-6P => ribose-5P (M00007)
- Proline biosynthesis, glutamate => proline (M00015)
- Arginine biosynthesis, ornithine => arginine (M00844)
